A KEGG organism pathway
Organism: Listeria ivanovii WSLC3009 (Prokaryotes > Bacteria > Bacilli > Listeria)
The steps and any description are KEGG's general ones. This genome's genes are matched to them by orthology.
Only part of this genome's gene assignments is listed here.

Reaction sequence 1
1) Acetyl-[acyl-carrier protein] + Malonyl-[acyl-carrier protein] => Acetoacetyl-[acp]. Acetyl-[acyl-carrier protein] + Malonyl-[acyl-carrier protein] <=> Acetoacetyl-[acp] + CO2 + Acyl-carrier protein (R04355, EC 2.3.1.179). Catalysed by 3-oxoacyl-[acyl-carrier-protein] synthase II: AX25_11685.
2) Acetoacetyl-[acp] => (3R)-3-Hydroxybutanoyl-[acyl-carrier protein]. (3R)-3-Hydroxybutanoyl-[acyl-carrier protein] + NADP+ <=> Acetoacetyl-[acp] + NADPH + H+ (R04533, EC 1.1.1.100). Catalysed by 3-oxoacyl-[acyl-carrier protein] reductase: AX25_02130, fabG (AX25_07215), AX25_09590.
3) (3R)-3-Hydroxybutanoyl-[acyl-carrier protein] => But-2-enoyl-[acyl-carrier protein]. (3R)-3-Hydroxybutanoyl-[acyl-carrier protein] <=> But-2-enoyl-[acyl-carrier protein] + H2O (R04428, EC 4.2.1.59). Catalysed by 3-hydroxyacyl-[acyl-carrier-protein] dehydratase: AX25_13030.
4) But-2-enoyl-[acyl-carrier protein] => Butyryl-[acp]. Butyryl-[acp] + NAD+ <=> But-2-enoyl-[acyl-carrier protein] + NADH + H+ (R04429, EC 1.3.1.9). Catalysed by enoyl-[acyl-carrier protein] reductase I: AX25_04985; enoyl-[acyl-carrier protein] reductase II: AX25_04130. Alternatively: Butyryl-[acp] + NADP+ <=> But-2-enoyl-[acyl-carrier protein] + NADPH + H+ (R04430, EC 1.3.1.10, 1.3.1.104). Catalysed by enoyl-[acyl-carrier protein] reductase I: AX25_04985; enoyl-[acyl-carrier protein] reductase III: AX25_08970.
5) Butyryl-[acp] + Malonyl-[acyl-carrier protein] => 3-Oxohexanoyl-[acp]. Butyryl-[acp] + Malonyl-[acyl-carrier protein] <=> 3-Oxohexanoyl-[acp] + CO2 + Acyl-carrier protein (R04952, EC 2.3.1.179). Catalysed by 3-oxoacyl-[acyl-carrier-protein] synthase II: AX25_11685.
6) 3-Oxohexanoyl-[acp] => (3R)-3-Hydroxyhexanoyl-[acyl-carrier protein]. (3R)-3-Hydroxyhexanoyl-[acyl-carrier protein] + NADP+ <=> 3-Oxohexanoyl-[acp] + NADPH + H+ (R04953, EC 1.1.1.100). Catalysed by 3-oxoacyl-[acyl-carrier protein] reductase: AX25_02130, fabG, AX25_09590.
7) (3R)-3-Hydroxyhexanoyl-[acyl-carrier protein] => trans-Hex-2-enoyl-[acp]. (3R)-3-Hydroxyhexanoyl-[acyl-carrier protein] <=> trans-Hex-2-enoyl-[acp] + H2O (R04954, EC 4.2.1.59). Catalysed by 3-hydroxyacyl-[acyl-carrier-protein] dehydratase: AX25_13030.
8) trans-Hex-2-enoyl-[acp] => Hexanoyl-[acp]. Hexanoyl-[acp] + NAD+ <=> trans-Hex-2-enoyl-[acp] + NADH + H+ (R04955, EC 1.3.1.9). Catalysed by enoyl-[acyl-carrier protein] reductase I: AX25_04985; enoyl-[acyl-carrier protein] reductase II: AX25_04130. Alternatively: Hexanoyl-[acp] + NADP+ <=> trans-Hex-2-enoyl-[acp] + NADPH + H+ (R04956, EC 1.3.1.10, 1.3.1.104). Catalysed by enoyl-[acyl-carrier protein] reductase I: AX25_04985; enoyl-[acyl-carrier protein] reductase III: AX25_08970.
9) Hexanoyl-[acp] + Malonyl-[acyl-carrier protein] => 3-Oxooctanoyl-[acp]. Hexanoyl-[acp] + Malonyl-[acyl-carrier protein] <=> 3-Oxooctanoyl-[acp] + CO2 + Acyl-carrier protein (R04957, EC 2.3.1.179). Catalysed by 3-oxoacyl-[acyl-carrier-protein] synthase II: AX25_11685.
10) 3-Oxooctanoyl-[acp] => (3R)-3-Hydroxyoctanoyl-[acyl-carrier protein]. (3R)-3-Hydroxyoctanoyl-[acyl-carrier protein] + NADP+ <=> 3-Oxooctanoyl-[acp] + NADPH + H+ (R04536, EC 1.1.1.100). Catalysed by 3-oxoacyl-[acyl-carrier protein] reductase: AX25_02130, fabG, AX25_09590.
11) (3R)-3-Hydroxyoctanoyl-[acyl-carrier protein] => trans-Oct-2-enoyl-[acp]. (3R)-3-Hydroxyoctanoyl-[acyl-carrier protein] <=> trans-Oct-2-enoyl-[acp] + H2O (R04537, EC 4.2.1.59). Catalysed by 3-hydroxyacyl-[acyl-carrier-protein] dehydratase: AX25_13030.
12) trans-Oct-2-enoyl-[acp] => Octanoyl-[acp]. Octanoyl-[acp] + NAD+ <=> trans-Oct-2-enoyl-[acp] + NADH + H+ (R04958, EC 1.3.1.9). Catalysed by enoyl-[acyl-carrier protein] reductase I: AX25_04985; enoyl-[acyl-carrier protein] reductase II: AX25_04130. Alternatively: Octanoyl-[acp] + NADP+ <=> trans-Oct-2-enoyl-[acp] + NADPH + H+ (R04959, EC 1.3.1.10, 1.3.1.104). Catalysed by enoyl-[acyl-carrier protein] reductase I: AX25_04985; enoyl-[acyl-carrier protein] reductase III: AX25_08970.
13) Octanoyl-[acp] + Malonyl-[acyl-carrier protein] => 3-Oxodecanoyl-[acp]. Octanoyl-[acp] + Malonyl-[acyl-carrier protein] <=> 3-Oxodecanoyl-[acp] + CO2 + Acyl-carrier protein (R04960, EC 2.3.1.179). Catalysed by 3-oxoacyl-[acyl-carrier-protein] synthase II: AX25_11685.
14) 3-Oxodecanoyl-[acp] => (3R)-3-Hydroxydecanoyl-[acyl-carrier protein]. (3R)-3-Hydroxydecanoyl-[acyl-carrier protein] + NADP+ <=> 3-Oxodecanoyl-[acp] + NADPH (R04534, EC 1.1.1.100). Catalysed by 3-oxoacyl-[acyl-carrier protein] reductase: AX25_02130, fabG, AX25_09590.
15) (3R)-3-Hydroxydecanoyl-[acyl-carrier protein] => trans-Dec-2-enoyl-[acp]. (3R)-3-Hydroxydecanoyl-[acyl-carrier protein] <=> trans-Dec-2-enoyl-[acp] + H2O (R04535, EC 4.2.1.59). Catalysed by 3-hydroxyacyl-[acyl-carrier-protein] dehydratase: AX25_13030.
16) trans-Dec-2-enoyl-[acp] => Decanoyl-[acp]. Decanoyl-[acp] + NAD+ <=> trans-Dec-2-enoyl-[acp] + NADH + H+ (R04961, EC 1.3.1.9). Catalysed by enoyl-[acyl-carrier protein] reductase I: AX25_04985; enoyl-[acyl-carrier protein] reductase II: AX25_04130. Alternatively: Decanoyl-[acp] + NADP+ <=> trans-Dec-2-enoyl-[acp] + NADPH + H+ (R04962, EC 1.3.1.10, 1.3.1.104). Catalysed by enoyl-[acyl-carrier protein] reductase I: AX25_04985; enoyl-[acyl-carrier protein] reductase III: AX25_08970.
17) Decanoyl-[acp] + Malonyl-[acyl-carrier protein] => 3-Oxododecanoyl-[acp]. Decanoyl-[acp] + Malonyl-[acyl-carrier protein] <=> 3-Oxododecanoyl-[acp] + CO2 + Acyl-carrier protein (R04963, EC 2.3.1.179). Catalysed by 3-oxoacyl-[acyl-carrier-protein] synthase II: AX25_11685.
18) 3-Oxododecanoyl-[acp] => (3R)-3-Hydroxydodecanoyl-[acyl-carrier protein]. (3R)-3-Hydroxydodecanoyl-[acyl-carrier protein] + NADP+ <=> 3-Oxododecanoyl-[acp] + NADPH + H+ (R04964, EC 1.1.1.100). Catalysed by 3-oxoacyl-[acyl-carrier protein] reductase: AX25_02130, fabG, AX25_09590.
19) (3R)-3-Hydroxydodecanoyl-[acyl-carrier protein] => trans-Dodec-2-enoyl-[acp]. (3R)-3-Hydroxydodecanoyl-[acyl-carrier protein] <=> trans-Dodec-2-enoyl-[acp] + H2O (R04965, EC 4.2.1.59). Catalysed by 3-hydroxyacyl-[acyl-carrier-protein] dehydratase: AX25_13030.
20) trans-Dodec-2-enoyl-[acp] => Dodecanoyl-[acyl-carrier protein]. Dodecanoyl-[acyl-carrier protein] + NAD+ <=> trans-Dodec-2-enoyl-[acp] + NADH + H+ (R04724, EC 1.3.1.9). Catalysed by enoyl-[acyl-carrier protein] reductase I: AX25_04985; enoyl-[acyl-carrier protein] reductase II: AX25_04130. Alternatively: Dodecanoyl-[acyl-carrier protein] + NADP+ <=> trans-Dodec-2-enoyl-[acp] + NADPH + H+ (R04725, EC 1.3.1.10, 1.3.1.104). Catalysed by enoyl-[acyl-carrier protein] reductase I: AX25_04985; enoyl-[acyl-carrier protein] reductase III: AX25_08970.
21) Dodecanoyl-[acyl-carrier protein] + Malonyl-[acyl-carrier protein] => 3-Oxotetradecanoyl-[acp]. Dodecanoyl-[acyl-carrier protein] + Malonyl-[acyl-carrier protein] <=> 3-Oxotetradecanoyl-[acp] + CO2 + Acyl-carrier protein (R04726, EC 2.3.1.179). Catalysed by 3-oxoacyl-[acyl-carrier-protein] synthase II: AX25_11685.
22) 3-Oxotetradecanoyl-[acp] => (3R)-3-Hydroxytetradecanoyl-[acyl-carrier protein]. (3R)-3-Hydroxytetradecanoyl-[acyl-carrier protein] + NADP+ <=> 3-Oxotetradecanoyl-[acp] + NADPH + H+ (R04566, EC 1.1.1.100). Catalysed by 3-oxoacyl-[acyl-carrier protein] reductase: AX25_02130, fabG, AX25_09590.
23) (3R)-3-Hydroxytetradecanoyl-[acyl-carrier protein] => trans-Tetradec-2-enoyl-[acp]. (3R)-3-Hydroxytetradecanoyl-[acyl-carrier protein] <=> trans-Tetradec-2-enoyl-[acp] + H2O (R04568, EC 4.2.1.59). Catalysed by 3-hydroxyacyl-[acyl-carrier-protein] dehydratase: AX25_13030.
24) trans-Tetradec-2-enoyl-[acp] => Tetradecanoyl-[acp]. Tetradecanoyl-[acp] + NAD+ <=> trans-Tetradec-2-enoyl-[acp] + NADH + H+ (R04966, EC 1.3.1.9). Catalysed by enoyl-[acyl-carrier protein] reductase I: AX25_04985; enoyl-[acyl-carrier protein] reductase II: AX25_04130. Alternatively: Tetradecanoyl-[acp] + NADP+ <=> trans-Tetradec-2-enoyl-[acp] + NADPH + H+ (R04967, EC 1.3.1.10, 1.3.1.104). Catalysed by enoyl-[acyl-carrier protein] reductase I: AX25_04985; enoyl-[acyl-carrier protein] reductase III: AX25_08970.
25) Tetradecanoyl-[acp] + Malonyl-[acyl-carrier protein] => 3-Oxohexadecanoyl-[acp]. Tetradecanoyl-[acp] + Malonyl-[acyl-carrier protein] <=> 3-Oxohexadecanoyl-[acp] + CO2 + Acyl-carrier protein (R04968, EC 2.3.1.179). Catalysed by 3-oxoacyl-[acyl-carrier-protein] synthase II: AX25_11685.
26) 3-Oxohexadecanoyl-[acp] => (3R)-3-Hydroxypalmitoyl-[acyl-carrier protein]. (3R)-3-Hydroxypalmitoyl-[acyl-carrier protein] + NADP+ <=> 3-Oxohexadecanoyl-[acp] + NADPH + H+ (R04543, EC 1.1.1.100). Catalysed by 3-oxoacyl-[acyl-carrier protein] reductase: AX25_02130, fabG, AX25_09590.
27) (3R)-3-Hydroxypalmitoyl-[acyl-carrier protein] => trans-Hexadec-2-enoyl-[acp]. (3R)-3-Hydroxypalmitoyl-[acyl-carrier protein] <=> trans-Hexadec-2-enoyl-[acp] + H2O (R04544, EC 4.2.1.59). Catalysed by 3-hydroxyacyl-[acyl-carrier-protein] dehydratase: AX25_13030.
28) trans-Hexadec-2-enoyl-[acp] => Hexadecanoyl-[acp]. Hexadecanoyl-[acp] + NAD+ <=> trans-Hexadec-2-enoyl-[acp] + NADH + H+ (R04969, EC 1.3.1.9). Catalysed by enoyl-[acyl-carrier protein] reductase I: AX25_04985; enoyl-[acyl-carrier protein] reductase II: AX25_04130. Alternatively: Hexadecanoyl-[acp] + NADP+ <=> trans-Hexadec-2-enoyl-[acp] + NADPH + H+ (R04970, EC 1.3.1.10, 1.3.1.104). Catalysed by enoyl-[acyl-carrier protein] reductase I: AX25_04985; enoyl-[acyl-carrier protein] reductase III: AX25_08970.

Reaction sequence 2 (genes listed for only part of it)
1) Acetyl-CoA => Malonyl-CoA. ATP + Acetyl-CoA + HCO3- <=> ADP + Orthophosphate + Malonyl-CoA (R00742, EC 6.4.1.2). Catalysed by acetyl-CoA carboxylase, biotin carboxylase subunit: AX25_07020; acetyl-CoA carboxylase carboxyl transferase subunit alpha: AX25_08150; acetyl-CoA carboxylase carboxyl transferase subunit beta: AX25_08155.
2) Malonyl-CoA => Malonyl-[acyl-carrier protein]. Malonyl-CoA + Acyl-carrier protein <=> CoA + Malonyl-[acyl-carrier protein] (R01626, EC 2.3.1.39). Catalysed by [acyl-carrier-protein] S-malonyltransferase: AX25_09595.
3) From the substrate of step 1: Acetyl-CoA => Acetyl-[acyl-carrier protein]. Reaction R01624.
4) Acetyl-[acyl-carrier protein] + Malonyl-[acyl-carrier protein] => Acetoacetyl-[acp]. Reaction R04355 (AX25_11685), as in step 1 of reaction sequence 1.
* Alternative to steps 3-4: Acetyl-CoA + Malonyl-[acyl-carrier protein] => Acetoacetyl-[acp]. Acetyl-CoA + Malonyl-[acyl-carrier protein] <=> Acetoacetyl-[acp] + CoA + CO2 (R10707, EC 2.3.1.180). Catalysed by 3-oxoacyl-[acyl-carrier-protein] synthase III: AX25_11690.

Further reactions
* 3-Oxohexanoyl-CoA <=> Butanoyl-CoA + Acetyl-CoA. Acetyl-CoA + Butanoyl-CoA <=> CoA + 3-Oxohexanoyl-CoA (R01177, EC 2.3.1.9). Catalysed by acetyl-CoA C-acetyltransferase: AX25_07360.
* Acetoacetyl-CoA <=> Acetyl-CoA. 2 Acetyl-CoA <=> CoA + Acetoacetyl-CoA (R00238, EC 2.3.1.9). Catalysed by acetyl-CoA C-acetyltransferase: AX25_07360.
* Hexadecanoyl-[acp] => 3-Oxostearoyl-[acp]. Hexadecanoyl-[acp] + Malonyl-[acyl-carrier protein] <=> 3-Oxostearoyl-[acp] + Acyl-carrier protein + CO2 (R07762, EC 2.3.1.179). Catalysed by 3-oxoacyl-[acyl-carrier-protein] synthase II: AX25_11685.
* 3-Oxostearoyl-[acp] => (3R)-3-Hydroxyoctadecanoyl-[acyl-carrier protein]. 3-Oxostearoyl-[acp] + NADPH + H+ <=> (3R)-3-Hydroxyoctadecanoyl-[acyl-carrier protein] + NADP+ (R07763, EC 1.1.1.100). Catalysed by 3-oxoacyl-[acyl-carrier protein] reductase: AX25_02130, fabG, AX25_09590.
* (3R)-3-Hydroxyoctadecanoyl-[acyl-carrier protein] => (2E)-Octadecenoyl-[acp]. (3R)-3-Hydroxyoctadecanoyl-[acyl-carrier protein] <=> (2E)-Octadecenoyl-[acp] + H2O (R07764, EC 2.3.1.-, 4.2.1.-). Catalysed by 3-hydroxyacyl-[acyl-carrier-protein] dehydratase: AX25_13030.
* (2E)-Octadecenoyl-[acp] => Octadecanoyl-[acyl-carrier protein]. (2E)-Octadecenoyl-[acp] + NADH + H+ <=> Octadecanoyl-[acyl-carrier protein] + NAD+ (R07765, EC 1.3.1.9). Catalysed by enoyl-[acyl-carrier protein] reductase I: AX25_04985; enoyl-[acyl-carrier protein] reductase II: AX25_04130.

Name of this pathway: Fatty acid metabolism - Listeria ivanovii WSLC3009
KEGG pathway liw01212
Class: Pathway map

Modules complete in this genome
* Fatty acid biosynthesis, elongation (M00083)
